AGORA2 Staphylococcus epidermidis VCU045: Miscellaneous
Organism: Staphylococcus epidermidis VCU045
16 reactions and 29 genes.

1. ADP:alpha-D-aldose-1-phosphate adenylyltransferase (AAPAT)
   ADP + beta-L-Aldose 1-phosphate <-> ADP-aldose + phosphate  (cytosol)
   Genes: sat

2. Amide hydrolase (AMDH)
   Amide + H2O <-> R total + Ammonium  (cytosol)
   Genes: (SEVCU045_RS05500 or WP_002456042.1 or SEVCU045_RS11220 or SEVCU045_RS02415) or (EQW00_RS04640 or SEVCU045_RS02875 or SEVCU045_RS08005) or EQW00_RS07275

3. D-Glyceraldehyde 3-phosphate phosphatase (GLYALDPP)
   L-arginine + Glyceraldehyde 3-phosphate <-> H+ + L-N2-(2-Carboxyethyl)arginine + phosphate  (cytosol)
   Genes: WP_002457128.1 or SEVCU045_RS01375 or murA or SEVCU045_RS01270

4. Carboxylic Acid Dissociation (H2CO3D), EC 4.2.1.1
   CO2 + H2O <-> H+ + Bicarbonate  (cytosol)
   MetaNetX MNXR2856

5. S-Adenosyl-L-Methionine:2- (3-Carboxy-3-Aminopropyl)-L-Histidine Methyltransferase (HMR_9549), EC 2.1.1.98
   Peptide-2-[3-Carboxy-3-(Methylammonio)Propyl]-L-Histidine + S-Adenosyl-L-homocysteine + H+ <-> Peptide-2-(3-Carboxy-3-Aminopropyl)-L-Histidine + S-Adenosyl-L-methionine  (cytosol)
   Genes: gcvT
   Rhea 36422; KEGG R04481

6. alcohol:NAD+ oxidoreductase (OHNADOR)
   2-Hydroxymethylnaphthalene + NAD+ <-> 2-Naphthaldehyde + H+ + NADH  (cytosol)
   Genes: SEVCU045_RS10520 or SEVCU045_RS09705 or WP_001832329.1 or WP_001829310.1

7. alcohol:NAD+ oxidoreductase (OHOR)
   1-Hydroxymethylnaphthalene + NAD+ <-> 1-Naphthaldehyde + H+ + NADH  (cytosol)
   Genes: SEVCU045_RS10520 or SEVCU045_RS09705 or WP_001832329.1 or WP_001829310.1

8. primary_alcohol:NAD+ oxidoreductase (POHNADOR)
   Primary alcohol + NAD+ <-> Aldehyde + H+ + NADH  (cytosol)
   Genes: WP_001829310.1 or WP_001832329.1 or SEVCU045_RS09705 or SEVCU045_RS10520

9. 2-Oxo-acid carboxy-lyase (OACL)
   2-Oxocarboxylate + H+ <-> Aldehyde + CO2  (cytosol)
   Genes: EQW00_RS01655 or SEVCU045_RS11265

10. [Acetyl-CoA carboxylase] phosphate phosphohydrolase (PPH)
   [Acetyl-CoA carboxylase] phosphate + H2O <-> [Acetyl-CoA carboxylase] + H+ + phosphate  (cytosol)
   Genes: EQW00_RS04890 or EQW00_RS04140

11. Peroxidase (Multiple Substrates) (PRDX), EC 1.11.1.21, 1.11.1.6, 1.11.1.7
   Hydrogen peroxide + methanol -> formaldehyde + 2 H2O  (cytosol)
   Genes: EQW00_RS07585 or SEVCU045_RS07695
   Rhea 30694; KEGG R00602; MetaNetX MNXR103159

12. Peptidyl-tRNA:aminoacyl-tRNA N-peptidyltransferase (PTRNAPT)
   Aminoacyl-tRNA + 2 H+ + Peptidyl-tRNA <-> tRNA + Peptidyl-aminoacyl-tRNA  (cytosol)
   Genes: EQW00_RS03495

13. D-Amino acid:pyruvate aminotransferase (PYRAT)
   D-Amino acid + H+ + Pyruvate <-> 2-Oxocarboxylate + D-alanine  (cytosol)
   Genes: dat

14. Secondary_alcohol:NAD+ oxidoreductase (SOHOR)
   Secondary alcohol + NAD+ <-> H+ + Ketone + NADH  (cytosol)
   Genes: SEVCU045_RS10520 or SEVCU045_RS09705 or WP_001832329.1 or WP_001829310.1

15. CTP:D-Tagatose 6-Phosphate 1-Phosphotransferase (r0610)
   D-tagatofuranose 6-phosphate(2-) + CTP <-> D-tagatofuranose 1,6-bisphosphate(4-) + CDP + H+  (cytosol)
   Genes: SEVCU045_RS09815 or EQW00_RS11005 or SEVCU045_RS09820
   MetaNetX MNXR105355

16. ITP:D-Tagatose 6-Phosphate 1-Phosphotransferase (r0611)
   D-tagatofuranose 6-phosphate(2-) + ITP(3-) <-> D-tagatofuranose 1,6-bisphosphate(4-) + H+ + IDP(3-)  (cytosol)
   Genes: SEVCU045_RS09820 or EQW00_RS11005 or SEVCU045_RS09815
   MetaNetX MNXR105356

Genes: sat, SEVCU045_RS05500, WP_002456042.1, SEVCU045_RS11220, SEVCU045_RS02415, EQW00_RS04640, SEVCU045_RS02875, SEVCU045_RS08005, EQW00_RS07275, WP_002457128.1, SEVCU045_RS01375, murA, SEVCU045_RS01270, gcvT, EQW00_RS01655, SEVCU045_RS11265, SEVCU045_RS10520, SEVCU045_RS09705, WP_001832329.1, WP_001829310.1, EQW00_RS04890, EQW00_RS04140, EQW00_RS07585, SEVCU045_RS07695, EQW00_RS03495, dat, SEVCU045_RS09815, EQW00_RS11005, SEVCU045_RS09820